1118062.3 (emmamglass/ProbioticsAndWomensHealth): Taurine and hypotaurine metabolism
Organism: Peptoniphilus obesi ph1
3 reactions and 3 genes.
The model file names no subsystems; reactions are grouped by the subsystem or pathway that their identifiers have in BiGG, VMH, KEGG or MetaCyc, so a group may be only a fragment of its pathway.
The model names genes by KEGG entries, such as ped:ING2D1G_0664. These are probably homologs, not this organism's own genes.

reaction | equation | compartment | EC | gene rule | PMID
rxn34299_c: Acetate Kinase (Ec:2.7.2.1) | ATP + Acetate <-> Acetylphosphate + ADP | cytosol | 2.7.2.1, 2.7.2.15 | ped:ING2D1G_0664 | -
rxn34298_c: Acetyl-Coa:Phosphate Acetyltransferase | Phosphate + Acetyl-CoA <-> CoA + Acetylphosphate | cytosol | 2.3.1.8 | ped:ING2D1G_1166 | -
rxn06025_c: (5-L-Glutamyl)-Peptide:Taurine 5-Glutamyltransferase | Taurine + (5-L-Glutamyl)-peptide <-> 5-Glutamyl-taurine + Peptide | cytosol | 2.3.2.2 | ped:ING2D1G_0067 | -